One subsystem of 525283.9 (emmamglass/Bacterial_Pathogens_GENRE_Database), a genome-scale metabolic model of Fusobacterium nucleatum subsp. nucleatum ATCC 23726: 5 reactions and 9 genes.
The model file names no subsystems; reactions are grouped by the subsystem or pathway that their identifiers have in BiGG, VMH, KEGG or MetaCyc, so a group may be only a fragment of its pathway.
Identifiers like fnu:FN1299 are KEGG genes, often of other species, which seem to stand in for this genome's matching genes.

1. Dtdp-Glucose 4,6-Dehydratase, EC 4.2.1.46
   dTDPglucose => dTDP-4-oxo-6-deoxy-D-glucose + H2O  (cytosol)
   Genes: fnu:FN1299 or fnu:FN1667

2. dTDP-4-dehydro-6-deoxy-D-glucose 3,5-epimerase, EC 5.1.3.13
   dTDP-4-oxo-6-deoxy-D-glucose <=> dTDP-4-oxo-L-rhamnose  (cytosol)
   Genes: fnu:FN1699

3. Dtdp-4-Dehydrorhamnose Reductase, EC 1.1.1.133
   dTDP-4-oxo-L-rhamnose + NADPH + H+ <=> dTDP-rhamnose + NADP  (cytosol)
   Genes: fnu:FN1698

4. Hexokinase, EC 2.7.1.1, 2.7.1.2
   D-Glucose + ATP <=> ADP + H+ + D-glucose-6-phosphate  (cytosol)
   Genes: bpw:WESB_1395 or fnu:FN1164 or fmo:C4N19_01680 or myl:C3E77_01360

5. myo-Inositol:NAD+ 2-oxidoreductase, EC 1.1.1.18
   L-Inositol + NAD <=> 2-Inosose + NADH + H+  (cytosol)
   Genes: arf:AR1Y2_0317

Subsystem: Streptomycin biosynthesis